Lactobacillus sp. UBA5804 (Tjmoutinho/Lactobacillus): Pyrimidine metabolism
Organism: Lactobacillus sp. UBA5804
28 reactions and 23 genes.
The model file names no subsystems; reactions are grouped by the subsystem or pathway that their identifiers have in BiGG, VMH, KEGG or MetaCyc, so a group may be only a fragment of its pathway.

1. ATP:CMP phosphotransferase (rxn00364_c), EC 2.7.4.14, 2.7.4.25
   ATP + CMP + H+ ⇌ ADP + CDP  (cytosol)
   Genes: 1946728_._3_._peg_._64

2. ATP:dCMP phosphotransferase (rxn01219_c), EC 2.7.4.14, 2.7.4.25
   ATP + H+ + dCMP ⇌ ADP + dCDP  (cytosol)
   Genes: 1946728_._3_._peg_._64

3. dCMP aminohydrolase (rxn01217_c), EC 3.5.4.12
   H2O + H+ + dCMP → NH3 + dUMP  (cytosol)
   Genes: 1946728_._3_._peg_._202

4. ATP:deoxyuridine 5'-phosphotransferase (rxn01518_c), EC 2.7.1.21
   ATP + Deoxyuridine ⇌ ADP + H+ + dUMP  (cytosol)
   Genes: 1946728_._3_._peg_._236

5. 5,10-Methylenetetrahydrofolate:dUMP C-methyltransferase (rxn01520_c), EC 2.1.1.45
   5-10-Methylenetetrahydrofolate + dUMP → dTMP + Dihydrofolate  (cytosol)
   Genes: 1946728_._3_._peg_._160

6. ATP:thymidine 5'-phosphotransferase (rxn01143_c), EC 2.7.1.21
   ATP + Thymidine ⇌ ADP + H+ + dTMP  (cytosol)
   Genes: 1946728_._3_._peg_._236

7. ATP:dTMP phosphotransferase (rxn01513_c), EC 2.7.4.12, 2.7.4.13, 2.7.4.9
   ATP + H+ + dTMP ⇌ ADP + dTDP  (cytosol)
   Genes: 1946728_._3_._peg_._1073

8. Orotidine-5'-phosphate:diphosphate phospho-alpha-D-ribosyl-transferase (rxn01362_c), EC 2.4.2.10
   PRPP + Orotate → PPi + H+ + Orotidylic acid  (cytosol)
   Genes: 1946728_._3_._peg_._1032

9. orotidine-5'-phosphate carboxy-lyase (UMP-forming) (rxn00710_c), EC 4.1.1.23
   H+ + Orotidylic acid → CO2 + UMP  (cytosol)
   Genes: 1946728_._3_._peg_._1031

10. GTP:uridine 5'-phosphotransferase (rxn00713_c), EC 2.7.1.48
   GTP + Uridine ⇌ GDP + H+ + UMP  (cytosol)
   Genes: 1946728_._3_._peg_._592

11. ATP:UMP phosphotransferase (rxn00119_c), EC 2.7.4.14, 2.7.4.22, 2.7.4.4
   ATP + H+ + UMP ⇌ ADP + UDP  (cytosol)
   Genes: 1946728_._3_._peg_._740

12. ATP:uridine 5'-phosphotransferase (rxn00709_c), EC 2.7.1.48
   ATP + Uridine ⇌ ADP + H+ + UMP  (cytosol)
   Genes: 1946728_._3_._peg_._592

13. ITP:uridine 5'-phosphotransferase (rxn00715_c), EC 2.7.1.48
   ITP + Uridine ⇌ H+ + IDP + UMP  (cytosol)
   Genes: 1946728_._3_._peg_._592

14. ITP:cytidine 5'-phosphotransferase (rxn00707_c), EC 2.7.1.48
   ITP + Cytidine ⇌ CMP + H+ + IDP  (cytosol)
   Genes: 1946728_._3_._peg_._64

15. GTP:cytidine 5'-phosphotransferase (rxn00369_c), EC 2.7.1.-, 2.7.1.48
   GTP + Cytidine ⇌ GDP + CMP + H+  (cytosol)
   Genes: 1946728_._3_._peg_._592

16. 2',3'-Cyclic CMP 3'-nucleotidohydrolase (rxn02762_c), EC 3.1.4.16
   H2O + 2',3'-Cyclic CMP → H+ + 3'-CMP  (cytosol)
   Genes: 1946728_._3_._peg_._326

17. 2',3'-Cyclic UMP 3'-nucleotidohydrolase (rxn02522_c), EC 3.1.4.16
   H2O + 2',3'-Cyclic UMP → H+ + 3'-UMP  (cytosol)
   Genes: 1946728_._3_._peg_._326

18. uracil hydro-lyase (adding D-ribose 5-phosphate;pseudouridine-5'-phosphate-forming) (rxn00776_c), EC 3.2.-.-, 4.2.1.70
   Uracil + ribose-5-phosphate → H2O + Pseudouridine 5'-phosphate  (cytosol)
   Genes: 1946728_._3_._peg_._336 and 1946728_._3_._peg_._94

19. UMP:diphosphate phospho-alpha-D-ribosyltransferase (rxn00711_c), EC 2.4.2.9
   Uracil + PRPP → PPi + H+ + UMP  (cytosol)
   Genes: 1946728_._3_._peg_._1030 and 1946728_._3_._peg_._240

20. UTP:L-glutamine amido-ligase (ADP-forming) (rxn00412_c), EC 6.3.4.2
   H2O + ATP + L-Glutamine + UTP → ADP + Phosphate + L-Glutamate + CTP + 2 H+  (cytosol)
   Genes: 1946728_._3_._peg_._218

21. 2'-Deoxyuridine 5'-triphosphate:oxydized-thioredoxin 2'-oxidoreductase (rxn05235_c), EC 1.17.4.2
   CTP + trdrd → H2O + dCTP + trdox  (cytosol)
   Genes: 1946728_._3_._peg_._1094 or 1946728_._3_._peg_._1097 or 1946728_._3_._peg_._605

22. NADPH:oxidized-thioredoxin oxidoreductase (rxn05289_c), EC 1.6.4.5, 1.8.1.9
   NADPH + H+ + trdox ⇌ NADP + trdrd  (cytosol)
   Genes: 1946728_._3_._peg_._1090 or 1946728_._3_._peg_._375

23. 2'-Deoxyuridine 5'-triphosphate:oxydized-thioredoxin 2'-oxidoreductase (rxn05236_c), EC 1.17.4.2
   UTP + trdrd → H2O + dUTP + trdox  (cytosol)
   Genes: 1946728_._3_._peg_._1094 or 1946728_._3_._peg_._1097 or 1946728_._3_._peg_._605

24. dUTP nucleotidohydrolase (rxn01519_c), EC 3.6.1.19, 3.6.1.23
   H2O + dUTP → PPi + 2 H+ + dUMP  (cytosol)
   Genes: 1946728_._3_._peg_._525

25. UTP:ammonia ligase(ADP-forming) (rxn00410_c), EC 6.3.4.2
   ATP + NH3 + UTP ⇌ ADP + Phosphate + CTP + 2 H+  (cytosol)
   Genes: 1946728_._3_._peg_._218

26. hydrogen-carbonate:L-glutamine amido-ligase (ADP-forming, carbamate-phosphorylating) (rxn00414_c), EC 6.3.5.5
   H2O + 2 ATP + L-Glutamine + H2CO3 → 2 ADP + Phosphate + L-Glutamate + 2 H+ + Carbamoylphosphate  (cytosol)
   Genes: 1946728_._3_._peg_._92 and 1946728_._3_._peg_._93

27. ATP:cytidine 5'-phosphotransferase (rxn00365_c), EC 2.7.1.-, 2.7.1.213, 2.7.1.48
   ATP + Cytidine ⇌ ADP + CMP + H+  (cytosol)
   Genes: 1946728_._3_._peg_._592

28. UTP:cytidine 5'-phosphotransferase (rxn00368_c), EC 2.7.1.48
   UTP + Cytidine ⇌ UDP + CMP + H+  (cytosol)
   Genes: 1946728_._3_._peg_._592